1126011.4 (emmamglass/PATHGENN): Propanoate metabolism
Organism: Listeria monocytogenes 07PF0776
12 reactions and 26 genes.
The model file names no subsystems; reactions are grouped by the subsystem or pathway that their identifiers have in BiGG, VMH, KEGG or MetaCyc, so a group may be only a fragment of its pathway.
Identifiers like lmc:Lm4b_01680 are KEGG genes, often of other species, which seem to stand in for this genome's matching genes.

- 2-Hydroxybutyrate + NAD ⇌ 2-Oxobutyrate + NADH + H+ in the cytosol. 2-Hydroxybutyrate:NAD+ oxidoreductase (EC 1.1.1.27), encoded by lmc:Lm4b_01680 or tvu:AB849_006125 or lmo:lmo0210 or lmf:LMOf2365_1553.
- CoA + 2-Oxobutyrate ⇌ Formate + Propionyl-CoA in the cytosol. 2-Oxobutanoate formate lyase (EC 2.3.1.-, 2.3.1.54), encoded by lmo:lmo1917 or lmh:LMHCC_1163.
- Propionyl-CoA + Phosphate ⇌ CoA + Propionyl phosphate in the cytosol. PTAALT-RXN (EC 2.3.1.-, 2.3.1.222, 2.3.1.8), encoded by rtg:NCTC13098_06494 or lmo:lmo2103 or lia:JL58_06030 or lmf:LMOf2365_1168.
- Propionate + ATP ⇌ ADP + Propionyl phosphate in the cytosol. ATP:propanoate phosphotransferase (EC 2.7.2.1, 2.7.2.15), encoded by lmf:LMOf2365_1176 or achr:C2U31_11105 or lmol:LMOL312_1581.
- Lactoyl-CoA + Propionate ⇌ Propionyl-CoA + L-Lactate in the cytosol. Lactoyl-Coa:Propanoate Coa-Transferase (EC 2.8.3.-, 2.8.3.1), encoded by lmf:LMOf2365_2204.
- CoA + Propionyladenylate ⇌ AMP + H+ + Propionyl-CoA in the cytosol. Propionyladenylate:Coa Propionyltransferase (EC 6.2.1.1, 6.2.1.17), encoded by lmf:LMOf2365_2700 or llm:llmg_0627.
- Methylisocitrate ⇌ Pyruvate + Succinate in the cytosol. (2S,3R)-3-Hydroxybutane-1,2,3-tricarboxylate pyruvate-lyase (EC 4.1.3.30), encoded by ter:Tery_4268.
- (2S)-propane-1,2-diol → H2O + Propanal in the cytosol. Propane-1,2-Diol Hydro-Lyase (EC 4.2.1.28), encoded by lmf:LMOf2365_1162 or lmf:LMOf2365_1163 or lmc:Lm4b_01158 or cale:FDN13_09670.
- NADH + H+ + Propanal ⇌ Optal + NAD in the cytosol. Propane-1,3-diol:NAD+ 1-oxidoreductase (EC 1.1.1.1, 1.1.1.202), encoded by lmf:LMOf2365_1181 or lmf:LMOf2365_1174 or yel:LC20_02023.
- Glycerone-phosphate → Phosphate + 2-Oxopropanal in the cytosol. Glycerone-Phosphate Phosphate-Lyase (Methylglyoxal-Forming) (EC 4.2.3.3), encoded by lmo:lmo1906.
- NADPH + H+ + 2-Oxopropanal ⇌ Acetol + NADP in the cytosol. R02528 (EC 1.1.1.-), encoded by lmc:Lm4b_00580.
- ATP + Propionate → Propionyladenylate + PPi in the cytosol. ATP:propanoate adenyltransferase (EC 6.2.1.1, 6.2.1.17), encoded by lmf:LMOf2365_2700 or llm:llmg_0627.

Genes: lmc:Lm4b_01680, tvu:AB849_006125, lmo:lmo0210, lmf:LMOf2365_1553, rtg:NCTC13098_06494, lmo:lmo2103, lia:JL58_06030, lmf:LMOf2365_1168, lmo:lmo1917, lmh:LMHCC_1163, lmf:LMOf2365_1176, achr:C2U31_11105, lmol:LMOL312_1581, lmf:LMOf2365_2204, ter:Tery_4268, lmf:LMOf2365_1181, lmf:LMOf2365_1174, yel:LC20_02023, lmf:LMOf2365_1162, lmf:LMOf2365_1163, lmc:Lm4b_01158, cale:FDN13_09670, lmc:Lm4b_00580, lmo:lmo1906, lmf:LMOf2365_2700, llm:llmg_0627